Taurine and hypotaurine metabolism in Bibersteinia trehalosi USDA-ARS-USMARC-192
Subsystem of Path2Models BMID000000142246, a genome-scale metabolic model of Bibersteinia trehalosi USDA-ARS-USMARC-192. It holds 4 reactions and 5 genes.
The model assigns no subsystems; reactions are grouped by the KEGG pathway of their KEGG reaction, so a group may be only a fragment of its pathway. Arrows are two-way because the pipeline did not curate directions.

- H2O + L-alanine zwitterion + NAD(+) <=> H(+) + NADH(2-) + NH4(+) + pyruvate in the intracellular. L-Alanine:NAD+ oxidoreductase (deaminating) (EC 1.4.1.1), encoded by WQG_4480 or WQG_6270.
- H2O + NAD(+) + L-glutamate <=> H(+) + NADH(2-) + NH4(+) + 2-oxoglutarate in the intracellular. L-glutamate:NAD+ oxidoreductase (deaminating) (EC 1.4.1.2, 1.4.1.3, 1.4.1.4), encoded by WQG_10290.
- CoA + acetyl phosphate(2-) <=> acetyl-CoA(4-) + phosphate in the intracellular. acetyl-CoA:phosphate acetyltransferase (EC 2.3.1.8), encoded by WQG_11180.
- acetyl phosphate(2-) + ADP <=> acetate + ATP in the intracellular. ATP:acetate phosphotransferase (EC 2.7.2.1, 2.7.2.15), encoded by WQG_11190.

Genes: WQG_4480, WQG_6270, WQG_11180, WQG_11190, WQG_10290